1295140.4 (emmamglass/Bacterial_Pathogens_GENRE_Database): Methane metabolism
Organism: Haemophilus influenzae CGSHiCZ412602
10 reactions and 12 genes.
The model file names no subsystems; reactions are grouped by the subsystem or pathway that their identifiers have in BiGG, VMH, KEGG or MetaCyc, so a group may be only a fragment of its pathway.
Gene identifiers with a prefix, such as hiz:R2866_1493, appear to be sequence matches in KEGG and can belong to other species.

reaction | equation | compartment | EC | gene rule | PMID
rxn15964_c: 5,10-methylenetetrahydromethanopterin:glycine hydroxymethyltransferase | H4MPT + L-Serine <-> 5,10-Methylenetetrahydromethanopterin + H2O + Glycine | cytosol | 2.1.2.-, 2.1.2.1 | hiz:R2866_1493 or fnc:HMPREF0946_01282 | -
rxn31335_c: Fructose-Bisphosphate Aldolase, Putative | Glycerone-phosphate + Glyceraldehyde3-phosphate <-> D-fructose-1,6-bisphosphate | cytosol | 4.1.2.13 | hia:H733_0406 or dov:DSCO28_33870 | -
rxn31218_c: Fructose-1,6-Bisphosphatase, Putative / D-Fructose-1,6-Bisphosphate 1-Phosphohydrolase, Putative / Fbpase, Putative | D-fructose-1,6-bisphosphate + H2O <-> D-fructose-6-phosphate + Phosphate | cytosol | 3.1.3.11 | hia:H733_0558 or hia:H733_1235 | -
rxn34257_c: Phosphofructokinase | ATP + D-fructose-6-phosphate <-> ADP + H+ + D-fructose-1,6-bisphosphate | cytosol | 2.7.1.11 | hik:HifGL_000609 | -
rxn16238_c: L-glutamate:coenzyme gamma-F420-2 (ADP-forming) | Coenzyme F420 + ATP + L-Glutamate -> 5-O-({[(2S)-1-{[(1S)-1-carboxylato-4-{[(1S)-1-carboxylato-4-{[(1S)-1,3-dicarboxylatopropyl]amino}-4-oxobutyl]amino}-4-oxobutyl]amino}-1-oxopropan-2-yl]oxy}phosphinato)-1-deoxy-1-(8-hydroxy-2,4-dioxo-2H-pyrimido[4,5-b]quinolin-3-id-10(4H)-yl)-D-ribitol + ADP + Phosphate + H+ | cytosol | 6.3.2.32 | proc:Ptc2401_00937 | -
rxn06294_c: Formylmethanofuran:(acceptor) oxidoreductase | Formylmethanofuran + H2O + A <-> Methanofuran + CO2 + AH2 | cytosol | 1.2.99.5 | dtu:Dtur_0248 | -
rxn07849_c: rxn07849 | H2O + Formylmethanofuran <-> Formate + Methanofuran | cytosol | 1.2.99.5 | dtu:Dtur_0248 | -
rxn33750_c: Formate dehydrogenase (NADP+) | NADP + Formate -> NADPH + CO2 | cytosol | 1.17.1.10, 1.2.1.43 | dal:Dalk_2596 | -
rxn38706_c: S-FORMYLGLUTATHIONE-HYDROLASE-RXN | H2O + S-Formylglutathione <-> GSH + Formate + H+ | cytosol | 3.1.2.12 | hia:H733_0068 | -
rxn38970_c: RXN-2962 | S-(Hydroxymethyl)glutathione + NAD <-> S-Formylglutathione + NADH + H+ | cytosol | 1.-.-.-, 1.1.1.284 | hia:H733_0069 | -

Genes: hia:H733_0558, hia:H733_1235, hiz:R2866_1493, fnc:HMPREF0946_01282, dal:Dalk_2596, hia:H733_0406, dov:DSCO28_33870, proc:Ptc2401_00937, dtu:Dtur_0248, hia:H733_0069, hia:H733_0068, hik:HifGL_000609